Fructose and mannose metabolism in Lactobacillus apis
Subsystem of Lactobacillus apis strain LMG 26964 (Tjmoutinho/Lactobacillus), a genome-scale metabolic model of Lactobacillus apis. It holds 5 reactions and 5 genes.
The model file names no subsystems; reactions are grouped by the subsystem or pathway that their identifiers have in BiGG, VMH, KEGG or MetaCyc, so a group may be only a fragment of its pathway.

reaction | equation | compartment | EC | gene rule | PMID
ATP:6-deoxy-L-galactose 1-phosphotransferase | ATP + L-Fucose ⇌ ADP + H+ + L-Fucose 1-phosphate | cytosol | 2.7.1.52 | 303541_._6_._peg_._1353 | -
ATP:D-fructose 1-phosphotransferase | ATP + D-Fructose ⇌ ADP + H+ + D-fructose-1-phosphate | cytosol | 2.7.1.3 | 303541_._6_._peg_._1528 | -
ATP:D-fructose-1-phosphate 6-phosphotransferase | ATP + D-fructose-1-phosphate ⇌ ADP + H+ + D-fructose-1,6-bisphosphate | cytosol | 2.7.1.56 | 303541_._6_._peg_._1353 or 303541_._6_._peg_._945 | -
D-Fructose 1-phosphate D-glyceraldehyde-3-phosphate-lyase | D-fructose-1-phosphate ⇌ Glycerone-phosphate + D-Glyceraldehyde | cytosol | 4.1.2.13 | 303541_._6_._peg_._731 | -
L-Rhamnulose-1-phosphate lactaldehyde-lyase | L-Rhamnulose 1-phosphate ⇌ Glycerone-phosphate + L-Lactaldehyde | cytosol | 4.1.2.19 | 303541_._6_._peg_._41 | -